Path2Models BMID000000141407: Glycine, serine and threonine metabolism
Organism: Nitrosomonas europaea (strain ATCC 19718 / NBRC 14298)
29 reactions and 50 genes.
The model assigns no subsystems; reactions are grouped by the KEGG pathway of their KEGG reaction, so a group may be only a fragment of its pathway. Arrows are two-way because the pipeline did not curate directions.

1. ATP:L-aspartate 4-phosphotransferase, EC 2.7.2.4
   ATP + L-aspartate(1-) <-> 4-phosphonato-L-aspartic acid(2-) + ADP  (intracellular)
   Genes: NE2132 or MetaCyc_GJNO_2173_MONOMER
   KEGG R00480

2. L-Aspartate-4-semialdehyde:NADP+ oxidoreductase (phosphorylating), EC 1.2.1.11
   H(+) + 4-phosphonato-L-aspartic acid(2-) + NADPH <-> L-aspartate 4-semialdehyde + NADP(+) + phosphate  (intracellular)
   Genes: NE0689 or MetaCyc_GJNO_709_MONOMER
   KEGG R02291

3. L-Homoserine:NAD+ oxidoreductase, EC 1.1.1.3
   H(+) + NADH(2-) + L-aspartate 4-semialdehyde <-> L-homoserine zwitterion + NAD(+)  (intracellular)
   Genes: NE2369
   KEGG R01773

4. ATP:L-homoserine O-phosphotransferase, EC 2.7.1.39
   H(+) + O-phosphonato-L-homoserine(2-) + ADP <-> ATP + L-homoserine zwitterion  (intracellular)
   Genes: NE1471 or MetaCyc_GJNO_1501_MONOMER
   KEGG R01771

5. L-homoserine:NADP+ oxidoreductase, EC 1.1.1.3
   H(+) + L-aspartate 4-semialdehyde + NADPH <-> L-homoserine zwitterion + NADP(+)  (intracellular)
   Genes: NE2369 or MetaCyc_GJNO_2414_MONOMER
   KEGG R01775

6. D-Glycerate:NADP+ 2-oxidoreductase, EC 1.1.1.79, 1.1.1.81, 1.1.1.92
   H(+) + 3-hydroxypyruvate + NADPH <-> D-glycerate + NADP(+)  (intracellular)
   Genes: NE2456 or NE0101 or MetaCyc_GJNO_2501_MONOMER
   KEGG R01392

7. D-Glycerate:NAD+ 2-oxidoreductase, EC 1.1.1.26, 1.1.1.29, 1.1.1.79, 1.1.1.81
   H(+) + NADH(2-) + 3-hydroxypyruvate <-> D-glycerate + NAD(+)  (intracellular)
   Genes: NE0101 or NE2456 or MetaCyc_GJNO_111_MONOMER
   KEGG R01388

8. ATP:(R)-glycerate 2-phosphotransferase, EC 2.7.1.165, 2.7.1.31
   H(+) + 2-phospho-D-glycerate + ADP <-> D-glycerate + ATP  (intracellular)
   Genes: MetaCyc_GJNO_2501_MONOMER
   KEGG R08572

9. 3-Phospho-D-glycerate:NAD+ 2-oxidoreductase, EC 1.1.1.95
   H(+) + NADH(2-) + 3-phospho-hydroxypyruvate <-> 3-phospho-D-glycerate + NAD(+)  (intracellular)
   Genes: NE0334 or NE1688 or MetaCyc_GJNO_345_MONOMER or MetaCyc_GJNO_1719_MONOMER
   KEGG R01513

10. 2-Phospho-D-glycerate 2,3-phosphomutase, EC 5.4.2.1, 5.4.2.4
   3-phospho-D-glycerate <-> 2-phospho-D-glycerate  (intracellular)
   Genes: NE0178 or NE1780 or MetaCyc_GJNO_870_MONOMER or MetaCyc_GJNO_186_MONOMER or MetaCyc_GJNO_1813_MONOMER
   KEGG R01518

11. dihydrolipoylprotein:NAD+ oxidoreductase, EC 1.8.1.4
   H(+) + NADH(2-) + lipoylprotein <-> dihydrolipoylprotein + NAD(+)  (intracellular)
   Genes: NE0774 or NE2157 or NE2319
   KEGG R03815

12. S-aminomethyldihydrolipoylprotein:(6S)-tetrahydrofolate aminomethyltransferase (ammonia-forming), EC 2.1.2.10
   NH4(+) + dihydrolipoylprotein + (6R)-5,10-methylenetetrahydrofolate <-> (6S)-5,6,7,8-tetrahydrofolate + S(8)-aminomethyldihydrolipoylprotein  (intracellular)
   Genes: NE0607 or NE1433
   KEGG R04125

13. glycine:lipoylprotein oxidoreductase (decarboxylating and acceptor-aminomethylating), EC 1.4.4.2
   CO(2) + S(8)-aminomethyldihydrolipoylprotein <-> glycine + lipoylprotein  (intracellular)
   Genes: NE0609 or NE0610
   KEGG R03425

14. L-Serine:glyoxylate aminotransferase, EC 2.6.1.45
   L-serine + glyoxylate <-> glycine + 3-hydroxypyruvate  (intracellular)
   Genes: NE0034 or NE1433 or MetaCyc_GJNO_38_MONOMER
   KEGG R00588

15. 5,10-Methylenetetrahydrofolate:glycine hydroxymethyltransferase, EC 2.1.2.1
   (6R)-5,10-methylenetetrahydrofolate + H2O + glycine <-> L-serine + (6S)-5,6,7,8-tetrahydrofolate  (intracellular)
   Genes: NE1433 or NE0607 or MetaCyc_GJNO_1463_MONOMER
   KEGG R00945

16. L-Serine:pyruvate aminotransferase, EC 2.6.1.51
   pyruvate + L-serine <-> L-alanine zwitterion + 3-hydroxypyruvate  (intracellular)
   Genes: NE0034
   KEGG R00585

17. O-phospho-L-serine phosphohydrolase, EC 3.1.3.2, 3.1.3.26, 3.1.3.3, 3.1.3.8
   H2O + O-phospho-L-serine <-> L-serine + phosphate  (intracellular)
   Genes: NE0439 or MetaCyc_GJNO_458_MONOMER
   KEGG R00582

18. L-serine ammonia-lyase, EC 4.2.1.13, 4.3.1.15, 4.3.1.17, 4.3.1.19
   NH4(+) + pyruvate <-> L-serine  (intracellular)
   Genes: NE0380 or NE0701 or MetaCyc_GJNO_394_MONOMER
   KEGG R00220

19. CDP-diacylglycerol:L-serine 3-phosphatidyltransferase, EC 2.7.8.8
   H(+) + CMP + 3-sn-phosphatidyl-L-serine <-> a CDP-diacylglycerol + L-serine  (intracellular)
   Genes: NE1321 or MetaCyc_GJNO_1348_MONOMER
   KEGG R01800

20. L-serine hydro-lyase [adding 1-C-(indol-3-yl)glycerol 3-phosphate; L-tryptophan and glyceraldehyde-3-phosphate-forming], EC 4.2.1.20
   H2O + D-glyceraldehyde 3-phosphate + L-tryptophan zwitterion <-> L-serine + (1S,2R)-1-C-(indol-3-yl)glycerol 3-phosphate(2-)  (intracellular)
   Genes: NE0693 or NE0694 or MetaCyc_GJNO_713_MONOMER or MetaCyc_GJNO_714_MONOMER
   KEGG R02722

21. Glycine:2-oxoglutarate aminotransferase, EC 2.6.1.4, 2.6.1.44
   2-oxoglutarate + glycine <-> glyoxylate + L-glutamate  (intracellular)
   Genes: NE0034
   KEGG R00372

22. 3-Phosphoserine:2-oxoglutarate aminotransferase, EC 2.6.1.52
   2-oxoglutarate + O-phospho-L-serine <-> 3-phospho-hydroxypyruvate + L-glutamate  (intracellular)
   Genes: NE0333 or MetaCyc_GJNO_344_MONOMER
   KEGG R04173

23. Glycine:ferricytochrome-c oxidoreductase (deaminating), EC 1.4.2.1
   H2O + 2 ferricytochrome c + glycine <-> 2 H(+) + NH4(+) + 2 ferrocytochrome c + glyoxylate  (intracellular)
   Genes: NE0034
   KEGG R00364

24. glycine:oxygen oxidoreductase (deaminating), EC 1.4.3.19, 1.4.3.3
   H2O + glycine + dioxygen <-> NH4(+) + hydrogen peroxide + glyoxylate  (intracellular)
   Genes: NE0034
   KEGG R00366

25. L-threonine ammonia-lyase (2-oxobutanoate-forming), EC 4.3.1.19
   NH4(+) + 2-oxobutanoate <-> L-threonine zwitterion  (intracellular)
   Genes: NE0701 or MetaCyc_GJNO_721_MONOMER
   KEGG R00996

26. O-phospho-L-homoserine phosphate-lyase (adding water;L-threonine-forming), EC 4.2.3.1, 4.2.99.2
   O-phosphonato-L-homoserine(2-) + H2O <-> L-threonine zwitterion + phosphate  (intracellular)
   Genes: NE2370 or MetaCyc_GJNO_2415_MONOMER
   KEGG R01466

27. L-threonine:NAD+ oxidoreductase, EC 1.1.1.103
   2 H(+) + NADH(2-) + L-2-amino-3-oxobutanoate <-> L-threonine zwitterion + NAD(+)  (intracellular)
   Genes: MetaCyc_GJNO_929_MONOMER
   KEGG R01465

28. aminoacetone:oxygen oxidoreductase(deaminating), EC 1.4.3.21, 1.4.3.4
   NH4(+) + hydrogen peroxide + methylglyoxal <-> ammonioacetone + H2O + dioxygen  (intracellular)
   KEGG R02529

29. Trimethylaminoacetate:L-homosysteine S-methyltransferase, EC 2.1.1.5
   homocysteine zwitterion + betaine <-> N,N-dimethylglycine zwitterion + L-methionine zwitterion  (intracellular)
   Genes: NE1436 or NE1623
   KEGG R02821